Glycine, serine, alanine, and threonine metabolism in Aeromonas veronii AER397
Subsystem of AGORA2 Aeromonas veronii AER397, a genome-scale metabolic model of Aeromonas veronii AER397, version 2.01. It holds 23 reactions and 47 genes.

1. O3-Acetyl-L-serine acetate-lyase (adding 3,4-dihydroxypyridin-1-yl)
   3,4-Dihydroxypyridine + O-Acetyl-L-serine <-> 3-(3,4-Dihydroxypyridin-1-yl)-L-alanine + Acetate + 2 proton  (cytosol)
   Genes: WP_005350282.1 or HMPREF1169_RS04630

2. O3-acetyl-L-serine:pyrazole 1-(2-amino-2-carboxyethyl)transferase
   O-Acetyl-L-serine + Pyrazole <-> Acetate + beta-Pyrazol-1-ylalanine + proton  (cytosol)
   Genes: kdsA [WP_005334937.1]

3. aspartate kinase, irreversible
   L-aspartate + ATP -> 4-Phospho-L-aspartate + ADP  (cytosol)
   Genes: 1073384.3.121.peg or 1073384.3.152.peg or 1073384.3.2102.peg or 1073384.3.898.peg

4. aspartate-semialdehyde dehydrogenase, EC 1.2.1.11
   L-Aspartate 4-semialdehyde + Nicotinamide adenine dinucleotide phosphate + hydrogenphosphate <-> 4-Phospho-L-aspartate + proton + Nicotinamide adenine dinucleotide phosphate - reduced  (cytosol)
   Genes: 1073384.3.1582_2.peg or 1073384.3.2118_2.peg

5. choline dehydrogenase, EC 1.1.1.-, 1.1.1.1
   Choline + Nicotinamide adenine dinucleotide -> betaine aldehyde + proton + Nicotinamide adenine dinucleotide - reduced  (cytosol)
   Genes: WP_005352785.1 or WP_005350423.1 or WP_005353207.1 or HMPREF1169_RS11690 or WP_005350286.1 or WP_005353194.1 or HMPREF1169_RS04955 or HMPREF1169_RS11530

6. glycerate dehydrogenase, EC 1.1.1.29
   proton + 3-hydroxypyruvate + Nicotinamide adenine dinucleotide - reduced <-> D-glycerate + Nicotinamide adenine dinucleotide  (cytosol)
   Genes: WP_005354062.1

7. homoserine dehydrogenase (NADH), EC 1.1.1.3
   L-homoserine + Nicotinamide adenine dinucleotide <-> L-Aspartate 4-semialdehyde + proton + Nicotinamide adenine dinucleotide - reduced  (cytosol)
   Genes: 1073384.3.152_1.peg or 1073384.3.898_1.peg

8. homoserine dehydrogenase (NADPH), EC 1.1.1.3
   L-homoserine + Nicotinamide adenine dinucleotide phosphate <-> L-Aspartate 4-semialdehyde + proton + Nicotinamide adenine dinucleotide phosphate - reduced  (cytosol)
   Genes: 1073384.3.152.peg or 1073384.3.898.peg

9. homoserine kinase, EC 2.7.1.39
   ATP + L-homoserine -> ADP + proton + O-phosphonato-L-homoserine(2-)  (cytosol)
   Genes: 1073384.3.899_6.peg

10. Threonine Synthase, EC 4.2.3.1
   Water + O-phosphonato-L-homoserine(2-) -> hydrogenphosphate + L-threonine  (cytosol)
   Genes: 1073384.3.900.peg

11. Threonine aldolase
   L-threonine -> Acetaldehyde + Glycine  (cytosol)
   Genes: 1073384.3.1356.peg

12. glycine-cleavage complex, EC 1.4.4.2
   Glycine + proton + Lipoylprotein -> S-Aminomethyldihydrolipoylprotein + Carbon dioxide  (cytosol)
   Genes: HMPREF1169_RS11080

13. glycine cleavage complex, EC 2.1.2.10
   S-Aminomethyldihydrolipoylprotein + 5,6,7,8-Tetrahydrofolate -> Dihydrolipolprotein + 5,10-Methylenetetrahydrofolate + Ammonium  (cytosol)
   Genes: (HMPREF1169_RS11085 and HMPREF1169_RS11090) or (WP_005350686.1 or HMPREF1169_RS05650)

14. glycine-cleavage complex, EC 1.8.1.4
   Dihydrolipolprotein + Nicotinamide adenine dinucleotide -> proton + Lipoylprotein + Nicotinamide adenine dinucleotide - reduced  (cytosol)
   Genes: HMPREF1169_RS16735 or (HMPREF1169_RS11085 and HMPREF1169_RS11080) or (unknown gene and HMPREF1169_RS11085 and unknown gene) or WP_005354884.1

15. Glycine Hydroxymethyltransferase, Reversible, EC 2.1.2.1
   L-serine + 5,6,7,8-Tetrahydrofolate <-> Glycine + Water + 5,10-Methylenetetrahydrofolate  (cytosol)
   Genes: 1073384.3.511.peg

16. glycine C-acetyltransferase, EC 2.3.1.29
   Acetyl-CoA + Glycine <-> L-2-amino-3-oxobutanoic acid + Coenzyme A  (cytosol)
   Genes: 1073384.3.3640_4.peg

17. L-threonine dehydrogenase, EC 1.1.1.103
   Nicotinamide adenine dinucleotide + L-threonine -> L-2-amino-3-oxobutanoic acid + proton + Nicotinamide adenine dinucleotide - reduced  (cytosol)
   Genes: 1073384.3.3641.peg

18. L-Threonine Deaminase, EC 4.3.1.19
   L-threonine -> 2-Oxobutanoate + Ammonium  (cytosol)
   Genes: 1073384.3.2547_2.peg or 1073384.3.3887_3.peg

19. O-carbamoyl-L-serine ammonia-lyase (decarboxylating; pyruvate-forming)
   Water + proton + O-Carbamoyl-L-serine <-> Carbon dioxide + 2 Ammonium + Pyruvate  (cytosol)
   Genes: WP_005352308.1 or FOB40_RS03380 [WP_005336844.1]

20. 3-Phospho-D-glycerateNAD+ 2-oxidoreductase, EC 1.1.1.95
   3-Phospho-D-glycerate + Nicotinamide adenine dinucleotide <-> 3-phosphonatooxypyruvate(3-) + proton + Nicotinamide adenine dinucleotide - reduced  (cytosol)
   Genes: 1073384.3.2274.peg or 1073384.3.2759.peg or 1073384.3.3148.peg or 1073384.3.488.peg

21. Phosphoserine Transaminase, EC 2.6.1.52
   3-phosphonatooxypyruvate(3-) + L-glutamate -> 2-Oxoglutarate + O-Phospho-L-serine  (cytosol)
   Genes: 1073384.3.1427_2.peg

22. Phosphoserine Phosphatase (L-Serine), EC 3.1.3.3
   Water + O-Phospho-L-serine -> hydrogenphosphate + L-serine  (cytosol)
   Genes: 1073384.3.2161_6.peg or 1073384.3.277_4.peg or 1073384.3.3469_4.peg

23. d_Serine deaminase, EC 4.3.1.18
   D-serine -> Ammonium + Pyruvate  (cytosol)
   Genes: HMPREF1169_RS11605 or WP_005353173.1